SRR9205599.asm1 (Gibbons-Lab/2021_microbiome_course_data): Metabolite Repair
Organism: an organism or community that the file does not name
8 reactions and 2 genes.
The model file names no subsystems; reactions are grouped by the subsystem or pathway that their identifiers have in BiGG, VMH, KEGG or MetaCyc, so a group may be only a fragment of its pathway.

reaction | equation | compartment | EC | gene rule | PMID
NADH hydratase | H2O + NADH → (R)-NADHX | cytosol | - | k141_144_34 (can also be spontaneous) | -
NADHX epimerase | Adenosine 5'-(3-{5-[(2S)-5-carbamoyl-2-hydroxy-3,4-dihydropyridin-1-yl]-5-deoxy-?-D-ribofuranosyl} dihydrogen diphosphate) ⇌ (R)-NADHX | cytosol | - | k141_81_1 | -
NADH hydratase | H2O + NADH → Adenosine 5'-(3-{5-[(2S)-5-carbamoyl-2-hydroxy-3,4-dihydropyridin-1-yl]-5-deoxy-?-D-ribofuranosyl} dihydrogen diphosphate) | cytosol | - | k141_144_34 (can also be spontaneous) | -
NADHX dehydratase | ADP + Adenosine 5'-(3-{5-[(2S)-5-carbamoyl-2-hydroxy-3,4-dihydropyridin-1-yl]-5-deoxy-?-D-ribofuranosyl} dihydrogen diphosphate) → AMP + H+ + NADH + Phosphate | cytosol | - | k141_81_1 | -
NADPH hydratase | H2O + NADPH → (R)-NADPHX | cytosol | - | k141_144_34 (can also be spontaneous) | -
NADPHX epimerase | (R)-NADPHX ⇌ (S)-NADPHX | cytosol | - | k141_81_1 | -
NADPHX dehydratase | ADP + (S)-NADPHX → AMP + H+ + NADPH + Phosphate | cytosol | - | k141_81_1 | -
NADPH hydratase | H2O + NADPH → (S)-NADPHX | cytosol | - | k141_144_34 (can also be spontaneous) | -

Genes: k141_144_34, k141_81_1